The Consensus Genome-Scale Metabolic Model of Yeast (hongzhonglu/digital_cell_course), a genome-scale metabolic model of Saccharomyces cerevisiae S288C: subsystems with one or two reactions

Biotin metabolism
- H+ + L-alanine + pimeloyl-CoA => 8-amino-7-oxononanoate + CO2 + CoA in the cytoplasm. 8-amino-7-oxononanoate synthase, no gene assigned. PMID 16269718. model.S(601,77) curated (PR #222)

Butanoate metabolism
- 2 acetaldehyde => (R)-acetoin in the cytoplasm. acetaldehyde condensation (EC 4.1.1.-, 4.1.1.1, 4.1.1.43, 4.1.1.74), encoded by PDC6 or PDC1 or PDC5. PMID 12902239.
- ATP + CoA + acetoacetate => acetoacetyl-CoA + AMP + diphosphate in the cytoplasm. Acetoacetate:CoA ligase (AMP-forming) (EC 6.2.1.16), no gene assigned. added after the Biolog update (PR #149); rhea:16117;acetoacetate_C Source

Fatty acid degradation
- 2 acetyl-CoA <=> acetoacetyl-CoA + CoA in the cytoplasm. acetyl-CoA C-acetyltransferase (EC 2.3.1.9), encoded by ERG10.
- 2 acetyl-CoA <=> acetoacetyl-CoA + CoA in the mitochondrion. acetyl-CoA C-acetyltransferase (EC 2.3.1.9), encoded by ERG10.

Carnitine metabolism
- (R)-carnitine + acetyl-CoA => CoA + O-acetylcarnitine in the peroxisome. carnitine O-acetyltransferase (EC 2.3.1.7), encoded by CAT2.
- CoA + O-acetylcarnitine => (R)-carnitine + acetyl-CoA in the mitochondrion. carnitine O-acetyltransferase (EC 2.3.1.7), encoded by CAT2.

Cellular response to anaerobic conditions
- FADH2 + fumarate <=> FAD + H+ + succinate in the cytoplasm. soluble fumarate reductase (EC 1.3.1.6), encoded by FRD1. PMID 22672422. model.S(601,351) curated (PR #222)
- FMNH2 + fumarate <=> FMN + H+ + succinate in the cytoplasm. fumarate reductase (FMN) (EC 1.3.1.6), encoded by FRD1. PMID 22672422, 12393208. MetaNetX ID curated (PR #220) | alternative MetaNetX ID MNXR99636 (PR #220) | model.S(601,767) curated (PR #222)

Propanoate metabolism
- dihydroxyacetone phosphate => methylglyoxal + phosphate in the cytoplasm. methylglyoxal synthase, no gene assigned.

Superoxide metabolism
- 2 H+ + 2 superoxide => hydrogen peroxide + oxygen in the mitochondrion. superoxide:superoxide oxidoreductase (EC 1.15.1.1), encoded by SOD2. added after new annotation (PR #142) | rxnDirection curated (PR #227)
- 2 H+ + 2 superoxide => hydrogen peroxide + oxygen in the cytoplasm. superoxide:superoxide oxidoreductase (EC 1.15.1.1), encoded by SOD1. added after new annotation (PR #142) | rxnDirection curated (PR #227)

Transport [m, v]
- Zn(2+) [mitochondrion] <=> Zn(2+) [vacuole]. Zinc transporter YKE4, encoded by ZRC1 or COT1. added after new annotation (PR #142)

DNA repair
- H2O + 8-oxo-dGTP => diphosphate + H+ + 8-oxo-dGMP in the peroxisome. 8-oxo-dGTP diphosphohydrolase (EC 3.6.1.55), encoded by PCD1. added after new annotation (PR #142) | model.S(608,3642) curated (PR #222) | rxnDirection curated (PR #227)

Taurine and hypotaurine metabolism
- H2O + cysteamine S-phosphate => phosphate + cysteamine in the cytoplasm. alkaline phosphatase (EC 3.1.3.-), no gene assigned. added after the Biolog update (PR #149); rhea:37251;cysteamine S-phosphate_P Source
- oxygen + cysteamine => H+ + hypotaurine in the cytoplasm. Cysteamine:oxygen oxidoreductase (EC 1.13.11.19), no gene assigned. added after the Biolog update (PR #149); rhea:14409;cysteamine S-phosphate_P Source